Nicotinate and nicotinamide metabolism in Fusobacterium nucleatum subsp. nucleatum ChDC F316
Subsystem of 1307428.4 (emmamglass/Bacterial_Pathogens_GENRE_Database), a genome-scale metabolic model of Fusobacterium nucleatum subsp. nucleatum ChDC F316. It holds 13 reactions and 13 genes.
The model file names no subsystems; reactions are grouped by the subsystem or pathway that their identifiers have in BiGG, VMH, KEGG or MetaCyc, so a group may be only a fragment of its pathway.
The model names genes by KEGG entries, such as smf:Smon_0517. These are probably homologs, not this organism's own genes.

reaction | equation | compartment | EC | gene rule | PMID
ATP:N-ribosylnicotinamide 5'-phosphotransferase | N-Ribosylnicotinamide + ATP <-> ADP + H+ + Nicotinamide ribonucleotide | cytosol | 2.7.1.22 | smf:Smon_0517 | -
Atp:Nicotinamide-Nucleotide Adenylyltransferase, Nucleus | ATP + Nicotinamide ribonucleotide <-> NAD + PPi | cytosol | 2.7.7.1, 2.7.7.18 | smf:Smon_0517 or fnu:FN1132 or clt:CM240_1495 | -
Nicotinamide-D-ribonucleotide amidohydrolase | H2O + Nicotinamide ribonucleotide <-> NH3 + Nicotinate ribonucleotide | cytosol | 3.5.1.42 | fnu:FN1929 | -
Atp:Nicotinamide-Nucleotide Adenylyltransferase, Nucleus | Nicotinate ribonucleotide + ATP -> PPi + Deamido-NAD | cytosol | 2.7.7.1, 2.7.7.18 | smf:Smon_0517 or fnu:FN1132 or clt:CM240_1495 | -
Nad(+) Synthetase | Deamido-NAD + ATP + NH3 -> NAD + PPi + AMP + 2 H+ | cytosol | 6.3.1.5, 6.3.5.1 | fnu:FN1202 | -
Deamino-NAD+ nucleotidohydrolase | H2O + Deamido-NAD <-> AMP + 2 H+ + Nicotinate ribonucleotide | cytosol | 3.6.1.22, 3.6.1.9 | carg:RSJ17_01030 | -
Nicotinate Phosphoribosyltransferase | PPi + Nicotinate ribonucleotide <-> PRPP + Niacin | cytosol | 2.4.2.11 | aaxa:NCTC10138_01451 or fnu:FN0348 | -
Nicotinate D-ribonucleoside:orthophosphate ribosyltransferase | Nicotinate D-ribonucleoside + Phosphate <-> Niacin + H+ + Ribose 1-phosphate | cytosol | 2.4.2.1 | apv:Apar_0977 or fnu:FN0435 | -
N-Ribosylnicotinamide:orthophosphate ribosyltransferase | Phosphate + N-Ribosylnicotinamide <-> Nicotinamide + H+ + Ribose 1-phosphate | cytosol | 2.4.2.1 | apv:Apar_0977 or fnu:FN0435 | -
L-Aspartate Oxidase | O2 + L-Aspartate -> Iminoaspartate + H2O2 | cytosol | 1.4.3.16 | fnu:FN0009 | -
Quinolinate Synthase | Glycerone-phosphate + Iminoaspartate -> 2 H2O + Phosphate + H+ + Quinolinate | cytosol | 2.5.1.72 | fus:HMPREF0409_01958 | -
NAD diphosphatase | H2O + NAD -> AMP + 2 H+ + Nicotinamide ribonucleotide | cytosol | 3.6.1.22, 3.6.1.9 | carg:RSJ17_01030 | -
Rxnbwi-19.X | ATP + NAD <-> NADP + ADP + H+ | cytosol | 2.7.1.23 | fnu:FN0267 | -

Genes: fnu:FN1202, smf:Smon_0517, fnu:FN1132, clt:CM240_1495, apv:Apar_0977, fnu:FN0435, fnu:FN0009, carg:RSJ17_01030, fus:HMPREF0409_01958, aaxa:NCTC10138_01451, fnu:FN0348, fnu:FN1929, fnu:FN0267